# 1-Acyl-sn-glycero-3-phosphoglycerol (N-C16:1) metabolism (SMP0683462)

Organism: Enterobacter cancerogenus
Category: Metabolite Pathway / Metabolic
Propagated by homology from SMP0653504

## Summary
The metabolism of 1-Acyl-sn-glycero-3-phosphoethanolamine compounds represents a tightly coordinated sequence of biosynthetic and degradative processes that connect lipid metabolism with central carbon pathways such as glycolysis. The pathway typically begins with the formation of glycerol 3-phosphate, generated through the NADPH-dependent reduction of dihydroxyacetone phosphate (DHAP) by glycerol-3-phosphate dehydrogenase, linking the lipid pathway to glycolytic intermediates. This glycerol 3-phosphate then serves as a foundational scaffold for phospholipid biosynthesis. In the first acylation step, glycerol-3-phosphate acyltransferase transfers an acyl group from a corresponding acyl-CoA (such as lauroyl-, myristoyl-, or palmitoyl-CoA) to the sn-1 position, producing a lysophosphatidic acid (LysoPA) species. A second acyl chain, typically unsaturated, is added at the sn-2 position by 1-acylglycerol-3-phosphate O-acyltransferase, forming a fully acylated phosphatidic acid (PA). This PA is then activated by CDP-diglyceride synthetase using cytidine triphosphate (CTP) to yield CDP-diacylglycerol (CDP-DG), a key intermediate in the biosynthesis of phospholipids. Through the action of phosphatidylserine synthase, L-serine is incorporated to form phosphatidylserine (PS), which is subsequently decarboxylated by phosphatidylserine decarboxylase to produce phosphatidylethanolamine (PE). This PE can then undergo N-acylation of its ethanolamine headgroup, catalyzed by phospholipase A1, which transfers an additional acyl group (often saturated) from an acyl-CoA to form 1-Acyl-sn-glycero-3-phosphoethanolamine (N-acyl-PE). At this point, the N-acyl-PE molecule may function as a membrane-associated signaling or structural lipid. However, it can also be routed back into central metabolism. Glycerophosphoryl diester phosphodiesterase hydrolyzes the compound to yield 1-acyl-sn-glycerol 3-phosphate, ethanolamine, and a proton. The liberated ethanolamine is further catabolized by ethanolamine ammonia-lyase, which converts it into acetaldehyde and ammonia. Acetaldehyde is then oxidized by acetaldehyde dehydrogenase in the presence of NAD⁺ and Coenzyme A to form acetyl-CoA, a core metabolic intermediate that feeds directly into the TCA cycle or glycolysis via the acetyl-CoA.